Transport of unknown mechanism in an organism or community that the file does not name
Subsystem of SRR9220459.asm1 (Gibbons-Lab/2021_microbiome_course_data), a genome-scale metabolic model of an organism or community that the file does not name. It holds 7 reactions.
The model file names no subsystems; reactions are grouped by the subsystem or pathway that their identifiers have in BiGG, VMH, KEGG or MetaCyc, so a group may be only a fragment of its pathway.

1. Acetamide transport, extracellular
   Acetamide [extracellular space] -> Acetamide [cytosol]

2. Release of biotin across the basolatral membrane
   Biotin [cytosol] <-> Biotin [extracellular space]

3. D23APt
   2,3-diaminopropionate [extracellular space] -> 2,3-diaminopropionate [cytosol]

4. DHPt
   4,5-dihydroxy-2,3-pentanedione [cytosol] -> 4,5-dihydroxy-2,3-pentanedione [extracellular space]

5. HAMt
   Hydroxylamine [extracellular space] -> Hydroxylamine [cytosol]

6. IBTOLt
   Isobutanol [cytosol] -> Isobutanol [extracellular space]

7. Thiamine transprot (passive - red blood cell)
   Thiamin [extracellular space] <-> Thiamin [cytosol]